AGORA2 Acinetobacter baumannii Ab44444: Vitamin B2 metabolism
Organism: Acinetobacter baumannii Ab44444
13 reactions and 12 genes.

- D-ribulose 5-phosphate(2-) => 3,4-dihydroxy-2-butanone 4-phosphate + Formate + H+ in the cytosol. 3,4-Dihydroxy-2-butanone-4-phosphate synthase (EC 4.1.99.12), encoded by 1168591.3."1253_6.peg or 1168591.3.76_6".peg. MetaNetX MNXR26412.
- 4-(1-D-Ribitylamino)-5-aminouracil + 3,4-dihydroxy-2-butanone 4-phosphate => 6,7-Dimethyl-8-(1-D-ribityl)lumazine + 2 H2O + phosphate in the cytosol. riboflavin synthase (EC 2.5.1.9), encoded by 1168591.3.75_8.peg. MetaNetX MNXR82301.
- 2 6,7-Dimethyl-8-(1-D-ribityl)lumazine => 4-(1-D-Ribitylamino)-5-aminouracil + Riboflavin in the cytosol. riboflavin synthase (EC 2.5.1.9), encoded by 1168591.3.3319_10.peg. MetaNetX MNXR84099.
- ATP + Riboflavin => ADP + FMN + H+ in the cytosol. Riboflavin Kinase (EC 2.7.1.26), encoded by 1168591.3.3415_17_19.peg. KEGG R00549; MetaNetX MNXR103429.
- ATP + FMN + H+ => FAD + Diphosphate in the cytosol. FMN Adenylyltransferase (EC 2.7.7.2), encoded by 1168591.3.3415_17_19.peg. Rhea 17240; KEGG R00161; MetaNetX MNXR95501.
- FMN + H+ + NADH => Reduced FMN + NAD+ in the cytosol. FMN reductase (EC 1.5.1.29), encoded by W9M_RS04905. MetaNetX MNXR69003.
- 2,5-Diamino-6-(ribosylamino)-4-(3H)-pyrimidinone 5-phosphate + H2O + H+ => 5-Amino-6-(5-phosphoribosylamino)uracil + Ammonium in the cytosol. diaminohydroxyphosphoribosylaminopryrimidine deaminase (25drapp) (EC 3.5.4.26), encoded by 1168591.3.3321_2_5.peg.
- 5-Amino-6-(5-phosphoribosylamino)uracil + H+ + NADPH => 5-Amino-6-(5-phosphoribitylamino)uracil + NADP+ in the cytosol. 5-amino-6-(5-phosphoribosylamino)uracil reductase (EC 1.1.1.193), encoded by 1168591.3.3321_2_5.peg. MetaNetX MNXR745.
- 5-Amino-6-(5-phosphoribitylamino)uracil + H2O => 4-(1-D-Ribitylamino)-5-aminouracil + phosphate in the cytosol. pyrimidine phosphatase (EC 3.1.3.-), no gene assigned. MetaNetX MNXR4352.
- GTP + 3 H2O => 2,5-Diamino-6-hydroxy-4-(5-phosphoribosylamino)-pyrimidine + Formate + 2 H+ + Diphosphate in the cytosol. GTP cyclohydrolase II (EC 3.5.4.25), encoded by 1168591.3."368.peg or 1168591.3.76_6".peg. MetaNetX MNXR2835.
- 2,5-Diamino-6-hydroxy-4-(5-phosphoribosylamino)-pyrimidine + H2O + H+ => 5-Amino-6-(5-phosphoribosylamino)uracil + Ammonium in the cytosol. diaminohydroxyphosphoribosylaminopyrimidine deaminase (EC 3.5.4.26), encoded by W9M_RS20620 and W9M_RS20620. MetaNetX MNXR82287.
- ATP + GTP => AMP + Guanosine 3-diphosphate 5-triphosphate + H+ in the cytosol. GTP diphosphokinase (EC 2.7.6.5), encoded by W9M_RS18875 or W9M_RS05570. MetaNetX MNXR69192.
- H2O + NMN => phosphate + N-Ribosylnicotinamide in the cytosol. 5-Nucleotidase (dTMP) (EC 3.1.3.35, 3.1.3.5, 3.1.3.89), encoded by W9M_RS14850. MetaNetX MNXR15016.

Genes: 1168591.3.3321_2_5.peg, 1168591.3."1253_6.peg, 1168591.3.76_6".peg, W9M_RS20620, 1168591.3.3415_17_19.peg, W9M_RS04905, 1168591.3."368.peg, W9M_RS18875, W9M_RS05570, W9M_RS14850, 1168591.3.75_8.peg, 1168591.3.3319_10.peg